ROS detoxification in Citrobacter freundii 4 7 47CFAA
Subsystem of AGORA2 Citrobacter freundii 4 7 47CFAA, a genome-scale metabolic model of Citrobacter freundii 4 7 47CFAA, version 2.01. It holds 3 reactions and 9 genes.

1. Superoxide Dismutase (SPODM), EC 1.15.1.1
   2 H+ + 2 superoxide → Hydrogen peroxide + O2  (cytosol)
   Genes: HMPREF9428_RS23235 or HMPREF9428_RS06400 or HMPREF9428_RS06355

2. hydrogen peroxide reductase (thioredoxin) (THIORDXi), EC 1.11.1.7
   Hydrogen peroxide + Reduced thioredoxin → 2 H2O + Oxidized thioredoxin  (cytosol)
   Genes: WP_003833250.1 or HMPREF9428_RS15465

3. Hydrogen-Peroxide:Hydrogen-Peroxide Oxidoreductase Ec:1.11.1.6 (r0010)
   2 Hydrogen peroxide → 2 H2O + O2  (cytosol)
   Genes: (HMPREF9428_RS07015 or WP_003829123.1 or HMPREF9428_RS15185 or HMPREF9428_RS23435) or (HMPREF9428_RS23435 or HMPREF9428_RS15185 or WP_003829123.1 or HMPREF9428_RS07015)

Genes: HMPREF9428_RS23235, HMPREF9428_RS06400, HMPREF9428_RS06355, WP_003833250.1, HMPREF9428_RS15465, HMPREF9428_RS07015, WP_003829123.1, HMPREF9428_RS15185, HMPREF9428_RS23435